One subsystem of Generated by homology with MetaCyc database (JunGeng/Microbiota-D3), a genome-scale metabolic model of Streptococcus gordonii str. Challis substr. CH1: 6 reactions and 6 genes.

- beta-D-fructose 1,6-bisphosphate <-> glycerone phosphate + D-glyceraldehyde 3-phosphate in the system. fructose-bisphosphate aldolase;fructose-1,6-bisphosphate aldolase;D-fructose-1,6-bisphosphate D-glyceraldehyde-3-phosphate-lyase (glycerone-phosphate-forming);fructose bisphosphate aldolase;D-fructose 1,6-bisphosphate aldolase (EC 4.1.2.13), encoded by WP_008809690.1.
- D-glyceraldehyde 3-phosphate <-> glycerone phosphate in the system. triose phosphate isomerase;D-glyceraldehyde-3-phosphate aldose-ketose-isomerase;triosephosphate isomerase;triose-phosphate isomerase (EC 5.3.1.1), encoded by WP_012000225.1.
- 2-phospho-D-glycerate <-> phosphoenolpyruvate + H2O in the system. enolase;phosphoglycerate enolase;phosphopyruvate hydratase (EC 4.2.1.11), encoded by WP_012130507.1.
- ATP + pyruvate + H2O <-> AMP + phosphoenolpyruvate + 2 H+ + phosphate in the system. phosphoenolpyruvate synthetase;pyruvate, water dikinase (EC 2.7.9.2), encoded by WP_012000359.1.
- ADP + phosphoenolpyruvate + H+ -> ATP + pyruvate in the system. pyruvate kinase (EC 2.7.1.40), encoded by WP_012130429.1.
- D-glucose-6-phosphate <-> beta-D-fructofuranose 6-phosphate in the system. phosphohexose isomerase;phosphoglucose isomerase;glucose-6-phosphate isomerase;Glucose-6-phosphate isomerase;glucose 6-phosphate isomerase (EC 5.3.1.9), encoded by WP_011999696.1.

Genes: WP_008809690.1, WP_012130507.1, WP_012000225.1, WP_011999696.1, WP_012000359.1, WP_012130429.1

Subsystem: glycolysis V (Pyrococcus)